EMBL GEMs Tessaracoccus massiliensis SIT6: Fatty Acid Metabolism
Organism: Tessaracoccus massiliensis SIT6
3 reactions and 1 gene.
The model file names no subsystems; reactions are grouped by the subsystem or pathway that their identifiers have in BiGG, VMH, KEGG or MetaCyc, so a group may be only a fragment of its pathway.

reaction | equation | compartment | EC | gene rule | PMID
FAO2: Fatty acid oxidation (n-C16:0) | ATP + 8 CoA + 7 FAD + 7 H2O + Hexadecanoate (n-C16:0) + 7 NAD+ => 8 Acetyl-CoA + AMP + 7 FADH2 + 7 H+ + 7 NADH + Diphosphate | cytosol | - | - | -
FAS140: Fatty acid synthase  n C140 | Dodecanoate (n-C12:0) + 3 H+ + Malonyl-CoA + 2 NADPH => CO2 + CoA + H2O + 2 NADP+ + Tetradecanoate (n-C14:0) | cytosol | 2.3.1.85 | WP_040284875.1 | -
FAS200 | 3 H+ + Malonyl-CoA + 2 NADPH + Octadecanoate (n-C18:0) => CO2 + CoA + H2O + 2 NADP+ + Arachidic acid | cytosol | - | - | -